One subsystem of 2014_09_17_model (marichards/methanococcus), a genome-scale metabolic model of an organism or community that the file does not name: 9 reactions and 5 genes.
The model file names no subsystems; reactions are grouped by the subsystem or pathway that their identifiers have in BiGG, VMH, KEGG or MetaCyc, so a group may be only a fragment of its pathway.

1. rxn03012, EC 3.5.99.-
   L-2-Amino-6-oxopimelate → H + H2O + tetrahydrodipicolinate  (cytosol)
   Genes: unknown gene

2. Acetyl-CoA:L-2,3,4,5-tetrahydrodipicolinate N2-acetyltransferase, EC 2.3.1.89
   Acetyl-CoA + H2O + tetrahydrodipicolinate → CoA + L-2-Acetamido-6-oxopimelate  (cytosol)
   Genes: mmp0350

3. Acetyl-L,L-diaminopimelate aminotransferase, EC 2.6.1.-
   L-Glutamate + L-2-Acetamido-6-oxopimelate → 2-Oxoglutarate + N-acetyl-LL-2_6-diaminopimelate  (cytosol)
   Genes: mmp1072

4. N6-Acetyl-LL-2,6-diaminoheptanedioate amidohydrolase, EC 3.5.1.47
   H2O + N-acetyl-LL-2_6-diaminopimelate → Acetate + LL-2_6-Diaminopimelate  (cytosol)
   Genes: unknown gene

5. LL-2,6-Diaminoheptanedioate 2-epimerase, EC 5.1.1.7
   LL-2_6-Diaminopimelate ⇌ meso-2_6-Diaminopimelate  (cytosol)
   Genes: mmp0917

6. meso-2,6-Diaminoheptanedioate carboxy-lyase, EC 4.1.1.20
   H + meso-2_6-Diaminopimelate → CO2 + L-Lysine  (cytosol)
   Genes: mmp1200

7. UDP-N-acetylmuramoyl-L-alanyl-D-glutamate:meso-2,6-, EC 6.3.2.13
   ATP + meso-2_6-Diaminopimelate + UDP-N-acetylmuramoyl-L-alanyl-D-glutamate → H + Phosphate + ADP + UDP-N-acetylmuramoyl-L-alanyl-D-gamma-glutamyl-meso-2-6-diaminopimelate  (cytosol)
   Genes: unknown gene

8. UDP-N-acetylmuramoyl-L-alanyl-D-glutamyl-meso-2,6-, EC 6.3.2.10, 6.3.2.15
   ATP + UDP-N-acetylmuramoyl-L-alanyl-D-gamma-glutamyl-meso-2-6-diaminopimelate + Ala-Ala → H + Phosphate + ADP + UDP-N-acetylmuramoyl-L-alanyl-D-glutamyl-6-carboxy-L-lysyl-D-alanyl-_D-alanine  (cytosol)
   Genes: unknown gene

9. 2,3,4,5-Tetrahydrodipicolinate:NADP+ oxidoreductase, EC 1.3.1.26
   H + NADPH + Dihydrodipicolinate → NADP + tetrahydrodipicolinate  (cytosol)
   Genes: mmp0923

Subsystem: Lysine biosynthesis